Transport, extracellular in an organism or community that the file does not name
Subsystem of BOFsensitivity_PA (jdtibochab/sensitivityAnalysis), a genome-scale metabolic model of an organism or community that the file does not name. It holds 72 reactions and 23 genes.

- 5-Fluorouracil [extracellular space] ⇌ 5-Fluorouracil [cytosol]. nucleobase transport, fluorouracil (extracellular), encoded by maker_Scaffold_5-augustus-gene-0.195.
- 5-Formyltetrahydrofolate [extracellular space] + H+ [extracellular space] ⇌ 5-Formyltetrahydrofolate [cytosol] + H+ [cytosol]. 5-Formyltetrahydrofolate uptake carrier, plasma membrane, no gene assigned.
- 6-Mercaptopurine [extracellular space] ⇌ 6-Mercaptopurine [cytosol]. nucleobase transport, 6-mercaptopurine (extracellular), encoded by maker_Scaffold_5-augustus-gene-0.195.
- Acetate [extracellular space] ⇌ Acetate [cytosol]. acetate transport in via proton symport, no gene assigned.
- Adenine [extracellular space] ⇌ Adenine [cytosol]. adenine transport via diffusion, no gene assigned.
- acetamide [extracellular space] ⇌ acetamide [cytosol]. acetamide transport, extracellular, no gene assigned.
- Allantoin [extracellular space] ⇌ Allantoin [cytosol]. allantoin transport via diffusion, no gene assigned.
- Allantoate [extracellular space] ⇌ Allantoate [cytosol]. allantoate transport via diffusion, no gene assigned.
- L-Arginine [extracellular space] ⇌ L-Arginine [cytosol]. arginine transport, extracellular, no gene assigned.
- Citalopram [extracellular space] ⇌ Citalopram [cytosol]. citalopram transport (extracellular), no gene assigned.
- CO2 [extracellular space] ⇌ CO2 [cytosol]. CO2 transport, extracellular, no gene assigned.
- H+ [cytosol] + D-Lactate [cytosol] → H+ [extracellular space] + D-Lactate [extracellular space]. D-lactate transport out via proton symport, no gene assigned.
- Ethanol [cytosol] → Ethanol [extracellular space]. ethanol transport output via diffusion, no gene assigned.
- Fe2+ [extracellular space] + GTP [cytosol] + H2O [cytosol] → Fe2+ [cytosol] + GDP [cytosol] + H+ [cytosol] + Phosphate [cytosol]. ferrous iron uptake (GTP-dependent), plasma membrane, encoded by genemark_Scaffold_960-abinit-gene-0.8.
- Fe3+ [extracellular space] → Fe3+ [cytosol]. ferric iron uptake, plasma membrane, encoded by maker_Scaffold_1851-snap-gene-0.13.
- 4 Fe2+ [extracellular space] + 4 H+ [extracellular space] + O2 [extracellular space] → 4 Fe3+ [cytosol] + 2 H2O [extracellular space]. ferric iron updtake (oxidizing), plasma membrane (EC 1.16.3.1), encoded by maker_Scaffold_1851-snap-gene-0.13.
- Formate [cytosol] + H+ [cytosol] → Formate [extracellular space] + H+ [extracellular space]. formate transport out via proton symport, encoded by maker_Scaffold_134-augustus-gene-0.162.
- L-Glutamine [extracellular space] ⇌ L-Glutamine [cytosol]. L-glutamine transport via diffusion, no gene assigned.
- Glycolate [extracellular space] ⇌ Glycolate [cytosol]. glycolate transport via diffusion, no gene assigned.
- Guanine [extracellular space] ⇌ Guanine [cytosol]. guanine transport via diffusion, no gene assigned.
- H2O [extracellular space] ⇌ H2O [cytosol]. H2O transport, extracellular, encoded by maker_Scaffold_899-augustus-gene-0.126.
- H2 [cytosol] → H2 [extracellular space]. hydrogen transport, no gene assigned.
- ATP [cytosol] + H2O [cytosol] → ADP [cytosol] + H+ [extracellular space] + Phosphate [cytosol]. H+-ATPase, encoded by (maker_Scaffold_805-snap-gene-0.132) or (maker_Scaffold_936-augustus-gene-0.59).
- H+ [extracellular space] + Bicarbonate [extracellular space] → H+ [cytosol] + Bicarbonate [cytosol]. hco3 transport, no gene assigned.
- H+ [extracellular space] + L-Histidine [extracellular space] ⇌ H+ [cytosol] + L-Histidine [cytosol]. Amino acid transporter (his-L), extracellular, encoded by maker_Scaffold_97-snap-gene-0.144.
- Hypoxanthine [extracellular space] ⇌ Hypoxanthine [cytosol]. hypoxanthine transport via diffusion, no gene assigned.
- L-Leucine [extracellular space] ⇌ L-Leucine [cytosol]. L-leucine transport via diffusion, no gene assigned.
- Lidocaine [extracellular space] ⇌ Lidocaine [cytosol]. lidocaine transport (extracellular), no gene assigned.
- Monoethylglycinexylidide [extracellular space] ⇌ Monoethylglycinexylidide [cytosol]. monoethylglycinexylidide transport (extracellular), no gene assigned.
- Magnesium [extracellular space] ⇌ Magnesium [cytosol]. Divalent cation (Mg2+) transport system, extracellular, no gene assigned.
- H+ [extracellular space] + Ammonium [extracellular space] ⇌ H+ [cytosol] + Ammonium [cytosol]. ammonia transport, extracellular, no gene assigned.
- Nitrite [extracellular space] ⇌ Nitrite [cytosol]. nitrite transport, extracellular, encoded by maker_Scaffold_390-augustus-gene-0.114.
- Nitrate [extracellular space] ⇌ Nitrate [cytosol]. nitrate transport, extracellular, encoded by maker_Scaffold_390-augustus-gene-0.114.
- O2 [extracellular space] ⇌ O2 [cytosol]. O2 transport in via diffusion, no gene assigned.
- L-Ornithine [extracellular space] ⇌ L-Ornithine [cytosol]. ornithine transport via diffusion, no gene assigned.
- ATP [cytosol] + H2O [cytosol] + 1-Phosphatidyl-D-myo-inositol (1-(11Z)-octadecenoyl,2-hexadecanoyl, 18:1(11Z)/16:0) [cytosol] → ADP [cytosol] + H+ [cytosol] + 1-Phosphatidyl-D-myo-inositol (1-(11Z)-octadecenoyl,2-hexadecanoyl, 18:1(11Z)/16:0) [extracellular space] + Phosphate [cytosol]. Aminophospholipid translocase (pail18111Z160), extracellular, encoded by maker_Scaffold_571-augustus-gene-0.82.
- ATP [cytosol] + H2O [cytosol] + 1-Phosphatidyl-D-myo-inositol (1-(9Z)-octadecenoyl,2-hexadecanoyl, 18:1(9Z)/16:0) [cytosol] → ADP [cytosol] + H+ [cytosol] + 1-Phosphatidyl-D-myo-inositol (1-(9Z)-octadecenoyl,2-hexadecanoyl, 18:1(9Z)/16:0) [extracellular space] + Phosphate [cytosol]. Aminophospholipid translocase (pail1819Z160), extracellular, encoded by maker_Scaffold_571-augustus-gene-0.82.
- ATP [cytosol] + H2O [cytosol] + phosphatidylethanolamine (18:0/18:1(9Z)) [cytosol] → ADP [cytosol] + H+ [cytosol] + phosphatidylethanolamine (18:0/18:1(9Z)) [extracellular space] + Phosphate [cytosol]. Aminophospholipid translocase (pe1801819Z), extracellular, encoded by maker_Scaffold_571-augustus-gene-0.82.
- ATP [cytosol] + H2O [cytosol] + phosphatidylethanolamine (18:0/18:2(9Z,12Z)) [cytosol] → ADP [cytosol] + H+ [cytosol] + phosphatidylethanolamine (18:0/18:2(9Z,12Z)) [extracellular space] + Phosphate [cytosol]. Aminophospholipid translocase (pe1801829Z12Z), extracellular, encoded by maker_Scaffold_571-augustus-gene-0.82.
- ATP [cytosol] + H2O [cytosol] + phosphatidylethanolamine (18:0/18:3(5Z,9Z,12Z)) [cytosol] → ADP [cytosol] + H+ [cytosol] + phosphatidylethanolamine (18:0/18:3(5Z,9Z,12Z)) [extracellular space] + Phosphate [cytosol]. Aminophospholipid translocase (pe1801835Z9Z12Z), extracellular, encoded by maker_Scaffold_571-augustus-gene-0.82.
- ATP [cytosol] + H2O [cytosol] + phosphatidylethanolamine (18:0/18:4(5Z,9Z,12Z,15Z)) [cytosol] → ADP [cytosol] + H+ [cytosol] + phosphatidylethanolamine (18:0/18:4(5Z,9Z,12Z,15Z)) [extracellular space] + Phosphate [cytosol]. Aminophospholipid translocase (pe1801845Z9Z12Z15Z), extracellular, encoded by maker_Scaffold_571-augustus-gene-0.82.
- ATP [cytosol] + H2O [cytosol] + phosphatidylethanolamine (18:1(11Z)/18:1(9Z)) [cytosol] → ADP [cytosol] + H+ [cytosol] + phosphatidylethanolamine (18:1(11Z)/18:1(9Z)) [extracellular space] + Phosphate [cytosol]. Aminophospholipid translocase (pe18111Z1819Z), extracellular, encoded by maker_Scaffold_571-augustus-gene-0.82.
- ATP [cytosol] + H2O [cytosol] + phosphatidylethanolamine (18:1(11Z)/18:2(9Z,12Z)) [cytosol] → ADP [cytosol] + H+ [cytosol] + phosphatidylethanolamine (18:1(11Z)/18:2(9Z,12Z)) [extracellular space] + Phosphate [cytosol]. Aminophospholipid translocase (pe18111Z1829Z12Z), extracellular, encoded by maker_Scaffold_571-augustus-gene-0.82.
- ATP [cytosol] + H2O [cytosol] + phosphatidylethanolamine (18:1(11Z)/18:3(5Z,9Z,12Z)) [cytosol] → ADP [cytosol] + H+ [cytosol] + phosphatidylethanolamine (18:1(11Z)/18:3(5Z,9Z,12Z)) [extracellular space] + Phosphate [cytosol]. Aminophospholipid translocase (pe18111Z1835Z9Z12Z), extracellular, encoded by maker_Scaffold_571-augustus-gene-0.82.
- ATP [cytosol] + H2O [cytosol] + phosphatidylethanolamine (18:1(11Z)/18:4(5Z,9Z,12Z,15Z)) [cytosol] → ADP [cytosol] + H+ [cytosol] + phosphatidylethanolamine (18:1(11Z)/18:4(5Z,9Z,12Z,15Z)) [extracellular space] + Phosphate [cytosol]. Aminophospholipid translocase (pe18111Z1845Z9Z12Z15Z), extracellular, encoded by maker_Scaffold_571-augustus-gene-0.82.
- ATP [cytosol] + H2O [cytosol] + phosphatidylethanolamine (18:1(9Z)/18:1(9Z)) [cytosol] → ADP [cytosol] + H+ [cytosol] + phosphatidylethanolamine (18:1(9Z)/18:1(9Z)) [extracellular space] + Phosphate [cytosol]. Aminophospholipid translocase (pe1819Z1819Z), extracellular, encoded by maker_Scaffold_571-augustus-gene-0.82.
- ATP [cytosol] + H2O [cytosol] + phosphatidylethanolamine (18:1(9Z)/18:2(9Z,12Z)) [cytosol] → ADP [cytosol] + H+ [cytosol] + phosphatidylethanolamine (18:1(9Z)/18:2(9Z,12Z)) [extracellular space] + Phosphate [cytosol]. Aminophospholipid translocase (pe1819Z1829Z12Z), extracellular, encoded by maker_Scaffold_571-augustus-gene-0.82.
- ATP [cytosol] + H2O [cytosol] + phosphatidylethanolamine (18:1(9Z)/18:3(5Z,9Z,12Z)) [cytosol] → ADP [cytosol] + H+ [cytosol] + phosphatidylethanolamine (18:1(9Z)/18:3(5Z,9Z,12Z)) [extracellular space] + Phosphate [cytosol]. Aminophospholipid translocase (pe1819Z1835Z9Z12Z), extracellular, encoded by maker_Scaffold_571-augustus-gene-0.82.
- ATP [cytosol] + H2O [cytosol] + phosphatidylethanolamine (18:1(9Z)/18:4(5Z,9Z,12Z,15Z)) [cytosol] → ADP [cytosol] + H+ [cytosol] + phosphatidylethanolamine (18:1(9Z)/18:4(5Z,9Z,12Z,15Z)) [extracellular space] + Phosphate [cytosol]. Aminophospholipid translocase (pe1819Z1845Z9Z12Z15Z), extracellular, encoded by maker_Scaffold_571-augustus-gene-0.82.
- ATP [cytosol] + H2O [cytosol] + phosphatidylethanolamine (18:2(9Z,12Z)/18:3(5Z,9Z,12Z)) [cytosol] → ADP [cytosol] + H+ [cytosol] + phosphatidylethanolamine (18:2(9Z,12Z)/18:3(5Z,9Z,12Z)) [extracellular space] + Phosphate [cytosol]. Aminophospholipid translocase (pe1829Z12Z1835Z9Z12Z), extracellular, encoded by maker_Scaffold_571-augustus-gene-0.82.
- ATP [cytosol] + H2O [cytosol] + Phosphatidylglycerol (1-(11Z)-octadecenoyl,2-hexadecanoyl, 18:1(11Z)/16:0) [cytosol] → ADP [cytosol] + H+ [cytosol] + Phosphatidylglycerol (1-(11Z)-octadecenoyl,2-hexadecanoyl, 18:1(11Z)/16:0) [extracellular space] + Phosphate [cytosol]. Aminophospholipid translocase (pg18111Z160), extracellular, encoded by maker_Scaffold_571-augustus-gene-0.82.
- ATP [cytosol] + H2O [cytosol] + Phosphatidylglycerol (1-(9Z)-octadecenoyl,2-hexadecanoyl, 18:1(9Z)/16:0) [cytosol] → ADP [cytosol] + H+ [cytosol] + Phosphatidylglycerol (1-(9Z)-octadecenoyl,2-hexadecanoyl, 18:1(9Z)/16:0) [extracellular space] + Phosphate [cytosol]. Aminophospholipid translocase (pg1819Z160), extracellular, encoded by maker_Scaffold_571-augustus-gene-0.82.
- ATP [cytosol] + H2O [cytosol] + Phosphatidylglycerophosphate (1-(11Z)-octadecenoyl,2-hexadecanoyl, 18:1(11Z)/16:0) [cytosol] → ADP [cytosol] + H+ [cytosol] + Phosphatidylglycerophosphate (1-(11Z)-octadecenoyl,2-hexadecanoyl, 18:1(11Z)/16:0) [extracellular space] + Phosphate [cytosol]. Aminophospholipid translocase (pgp18111Z160), extracellular, encoded by maker_Scaffold_571-augustus-gene-0.82.
- ATP [cytosol] + H2O [cytosol] + Phosphatidylglycerophosphate (1-(9Z)-octadecenoyl,2-hexadecanoyl, 18:1(9Z)/16:0) [cytosol] → ADP [cytosol] + H+ [cytosol] + Phosphatidylglycerophosphate (1-(9Z)-octadecenoyl,2-hexadecanoyl, 18:1(9Z)/16:0) [extracellular space] + Phosphate [cytosol]. Aminophospholipid translocase (pgp1819Z160), extracellular, encoded by maker_Scaffold_571-augustus-gene-0.82.
- H+ [extracellular space] + Phosphate [extracellular space] ⇌ H+ [cytosol] + Phosphate [cytosol]. phosphate transport, extracellular, encoded by (maker_Scaffold_708-augustus-gene-0.102) or (genemark_Scaffold_132-abinit-gene-0.10) or (maker_Scaffold_210-snap-gene-0.15).
- D-Ribose [extracellular space] ⇌ D-Ribose [cytosol]. D-ribose transport via diffusion, no gene assigned.
- Selenite [extracellular space] ⇌ Selenite [cytosol]. Selenite transport via diffusion, cytosol, no gene assigned.
- Sodium [extracellular space] + Sulfate [extracellular space] ⇌ Sodium [cytosol] + Sulfate [cytosol]. Sulfate:Na+ symporter, extracellular, encoded by genemark_Scaffold_458-abinit-gene-0.18.
- H+ [extracellular space] + Sulfate [extracellular space] ⇌ H+ [cytosol] + Sulfate [cytosol]. sulfate transport, extracellular, encoded by (genemark_Scaffold_811-abinit-gene-0.24) or (maker_Scaffold_608-augustus-gene-0.70).
- Succinate [extracellular space] ⇌ Succinate [cytosol]. succinate transport via diffusion, no gene assigned.
- Tegafur [extracellular space] ⇌ Tegafur [cytosol]. nucleobase transport, tegafur (extracellular), encoded by maker_Scaffold_5-augustus-gene-0.195.
- Thioguanine [extracellular space] ⇌ Thioguanine [cytosol]. nucleobase transport, thioguanine (extracellular), encoded by maker_Scaffold_5-augustus-gene-0.195.
- Thiosulfate [extracellular space] ⇌ Thiosulfate [cytosol]. Thiosulfate transport, extracellular, no gene assigned.
- H+ [extracellular space] + Urate [extracellular space] ⇌ H+ [cytosol] + Urate [cytosol]. Urate permease, encoded by maker_Scaffold_5-augustus-gene-0.195.
- Sodium [extracellular space] + Urea [extracellular space] ⇌ Sodium [cytosol] + Urea [cytosol]. Urea active transporter, extracellular, encoded by snap_masked_Scaffold_1283-abinit-gene-0.7.
- H+ [extracellular space] + glc-A [extracellular space] ⇌ alpha-D-glucose [cytosol] + H+ [cytosol]. The glucose/fructose:H+ symporter, STP13, encoded by (maker_Scaffold_522-augustus-gene-0.35) or (maker_Scaffold_128-snap-gene-0.153) or (maker_Scaffold_872-augustus-gene-0.29) or (maker_Scaffold_644-augustus-gene-0.82) or (maker_Scaffold_479-augustus-gene-0.63) or (maker_Scaffold_458-augustus-gene-0.106).
- btn [extracellular space] ⇌ Biotin [chloroplast]. Biotin transport, no gene assigned.
- thm [extracellular space] ⇌ Thiamin [chloroplast]. Thiamine transport, no gene assigned.
- ncam [extracellular space] ⇌ Nicotinamide [cytosol]. Nicotinamide transport, no gene assigned.
- met-L [extracellular space] ⇌ L-Methionine [cytosol]. L-methionine transport via diffusion, no gene assigned.
- trp-L [extracellular space] ⇌ L-Tryptophan [cytosol]. L-tryptophan transport via diffusion, no gene assigned.
- gly [extracellular space] ⇌ Glycine [cytosol]. glycine transport via diffusion, no gene assigned.

Genes: maker_Scaffold_5-augustus-gene-0.195, genemark_Scaffold_960-abinit-gene-0.8, maker_Scaffold_1851-snap-gene-0.13, maker_Scaffold_134-augustus-gene-0.162, maker_Scaffold_899-augustus-gene-0.126, maker_Scaffold_805-snap-gene-0.132, maker_Scaffold_936-augustus-gene-0.59, maker_Scaffold_97-snap-gene-0.144, maker_Scaffold_390-augustus-gene-0.114, maker_Scaffold_571-augustus-gene-0.82, maker_Scaffold_708-augustus-gene-0.102, genemark_Scaffold_132-abinit-gene-0.10, maker_Scaffold_210-snap-gene-0.15, genemark_Scaffold_458-abinit-gene-0.18, genemark_Scaffold_811-abinit-gene-0.24, maker_Scaffold_608-augustus-gene-0.70, snap_masked_Scaffold_1283-abinit-gene-0.7, maker_Scaffold_522-augustus-gene-0.35, maker_Scaffold_128-snap-gene-0.153, maker_Scaffold_872-augustus-gene-0.29, maker_Scaffold_644-augustus-gene-0.82, maker_Scaffold_479-augustus-gene-0.63, maker_Scaffold_458-augustus-gene-0.106